One subsystem of KBase model GCF_001685465.1, a genome-scale metabolic model of Vibrio scophthalmi: 18 reactions and 14 genes.
The model file names no subsystems; reactions are grouped by the subsystem or pathway that their identifiers have in BiGG, VMH, KEGG or MetaCyc, so a group may be only a fragment of its pathway.

1. phosphoenolpyruvate:D-arabinose-5-phosphate C-(1-carboxyvinyl)transferase (phosphate-hydrolysing, 2-carboxy-2-oxoethyl-forming), EC 2.5.1.55, 4.1.2.16
   H2O + Phosphoenolpyruvate + D-Arabinose5-phosphate -> Phosphate + 3-Deoxy-D-manno-octulosonate8-phosphate  (cytosol)
   Genes: VSVS12_RS05030

2. 3-Deoxy-D-manno-octulosonate-8-phosphate 8-phosphohydrolase, EC 3.1.3.45
   H2O + 3-Deoxy-D-manno-octulosonate8-phosphate -> Phosphate + KDO  (cytosol)
   Genes: VSVS12_RS02710

3. CTP:3-deoxy-D-manno-octulosonate cytidylyltransferase, EC 2.7.7.38
   CTP + KDO -> PPi + H+ + CMP-KDO  (cytosol)
   Genes: VSVS12_RS06750

4. CMP-3-deoxy-D-manno-oct-2-ulosonate:lipid IVA 3-deoxy-D-manno-oct-2-ulosonate transferase, EC 2.4.99.12
   CMP-KDO + Lipid IV(A) -> CMP + H+ + KDO-lipid IV(A)  (cytosol)

5. CMP-3-deoxy-D-manno-oct-2-ulosonate:(KDO)-lipid IVA 3-deoxy-D-manno-oct-2-ulosonate transferase, EC 2.4.99.13
   CMP-KDO + KDO-lipid IV(A) -> CMP + H+ + kdo2-lipid iva  (cytosol)

6. Endotoxin Synthesis (lauroyl transferase), EC 2.3.1.-, 2.3.1.241
   kdo2-lipid iva + Dodecanoyl-ACP -> Lauroyl-KDO2-lipid IV(A) + ACP  (cytosol)
   Genes: VSVS12_RS17725 and VSVS12_RS01625 and VSVS12_RS01765

7. Endotoxin Synthesis (myristoyl transferase), EC 2.3.1.-
   Lauroyl-KDO2-lipid IV(A) + Myristoyl-ACP -> kdo2-lipid a + ACP  (cytosol)

8. (R)-3-Hydroxytetradecanoly-[acyl-carrier-protein]:UDP-N-acetyl-glucosamine 3-O-(3-hydroxytetradecanoyl)transferase, EC 2.3.1.129
   UDP-N-acetylglucosamine + H+ + HMA -> UDP-3-O-(beta-hydroxymyristoyl)-N-acetylglucosamine + ACP  (cytosol)
   Genes: VSVS12_RS04360

9. UDP-3-O-[(3R)-3-hydroxymyristoyl]-N-acetylglucosamine amidohydrolase, EC 3.5.1.108
   H2O + UDP-3-O-(beta-hydroxymyristoyl)-N-acetylglucosamine <-> Acetate + UDP-3-O-(beta-hydroxymyristoyl)-D-glucosamine  (cytosol)
   Genes: VSVS12_RS12610

10. (3R)-3-hydroxymyristoyl-[acyl-carrier protein]:UDP-3-O-[(3R)-3-hydroxymyristoyl]-alpha-D-glucosamine N-acetyltransferase, EC 2.3.1.191
   UDP-3-O-(beta-hydroxymyristoyl)-D-glucosamine + HMA -> UDP-2,3-bis(3-hydroxytetradecanoyl)glucosamine + ACP  (cytosol)
   Genes: VSVS12_RS04350

11. UDP-2,3-bis(3-hydroxytetradecanoyl)glucosamine:2,3-bis-(3-hydroxytetradecanoyl)-alpha-D-glucosaminyl-1-phosphate 2,3-bis(3-hydroxytetradecanoyl)-glucosaminyltransferase, EC 2.4.1.182
   UDP-2,3-bis(3-hydroxytetradecanoyl)glucosamine + Lipid X <-> UDP + Lipid A disaccharide  (cytosol)
   Genes: VSVS12_RS04365

12. ATP:2,3,2',3'-tetrakis(3-hydroxytetradecanoyl)-D-glucosaminyl-beta-D-1,6-glucosaminyl-alpha-phosphate 4-O'-phosphotransferase, EC 2.7.1.130
   ATP + Lipid A disaccharide <-> ADP + H+ + Lipid IV(A)  (cytosol)
   Genes: VSVS12_RS06740

13. UDP-2,3-bis[(3R)-3-hydroxymyristoyl]-alpha-D-glucosamine 2,3-bis[(3R)-3-hydroxymyristoyl]-beta-D-glucosaminyl 1-phosphate phosphohydrolase, EC 3.6.1.54
   H2O + UDP-2,3-bis(3-hydroxytetradecanoyl)glucosamine -> 2 H+ + UMP + Lipid X  (cytosol)
   Genes: VSVS12_RS10850

14. D-glycero-beta-D-manno-heptose-7-phosphate aldose-ketose-isomerase, EC 5.3.1.28
   Sedoheptulose7-phosphate -> D-Glycero-D-manno-heptose7-phosphate  (cytosol)

15. ATP:D-glycero-beta-D-manno-heptose 7-phosphate 1-phosphotransferase, EC 2.7.1.167
   ATP + D-Glycero-D-manno-heptose7-phosphate -> ADP + H+ + D-Glycero-D-manno-heptose1-7-bisphosphate  (cytosol)

16. D-glycero-beta-D-manno-heptose 1,7-bisphosphate 7-phosphohydrolase, EC 3.1.3.82
   H2O + D-Glycero-D-manno-heptose1-7-bisphosphate -> Phosphate + D-Glycero-D-manno-heptose1-phosphate  (cytosol)
   Genes: VSVS12_RS04490

17. ATP:D-glycero-beta-D-manno-heptose 1-phosphate adenylyltransferase, EC 2.7.7.70
   ATP + D-Glycero-D-manno-heptose1-phosphate -> PPi + ADP-D-glycero-D-manno-heptose  (cytosol)

18. ADP-D-glycero-D-manno-heptose 6-epimerase, EC 5.1.3.20
   ADP-D-glycero-D-manno-heptose <-> ADP-L-glycero-D-manno-heptose  (cytosol)
   Genes: VSVS12_RS01770

Subsystem: Lipopolysaccharide biosynthesis